Membrane Lipid Metabolism in an organism or community that the file does not name
Subsystem of SRR9220717.asm1 (Gibbons-Lab/2021_microbiome_course_data), a genome-scale metabolic model of an organism or community that the file does not name. It holds 57 reactions and 22 genes.
The model file names no subsystems; reactions are grouped by the subsystem or pathway that their identifiers have in BiGG, VMH, KEGG or MetaCyc, so a group may be only a fragment of its pathway.

1. Acyl-CoA dehydrogenase (octadecanoyl-CoA)
   Flavin adenine dinucleotide oxidized + Stearoyl-CoA (n-C18:0CoA) <-> Flavin adenine dinucleotide reduced + Trans-Octadec-2-enoyl-CoA  (cytosol)
   Genes: k141_173_6 or k141_193_67

2. 3-cis-2-trans-enoyl-CoA isomerase, EC 5.3.3.8
   Octadecenoyl-CoA (n-C18:1CoA) <-> Trans-Octadec-2-enoyl-CoA  (cytosol)
   Genes: k141_136_118 or k141_179_5 or k141_193_64

3. 3-hydroxyacyl-CoA dehydratase (3-hydroxyoctadecanoyl-CoA), EC 4.2.1.134, 4.2.1.17
   (S)-3-Hydroxyoctadecanoyl-CoA <-> H2O + Trans-Octadec-2-enoyl-CoA  (cytosol)
   Genes: k141_136_118 or k141_136_43 or k141_179_5 or k141_193_64

4. 3-cis-2-trans-enoyl-CoA isomerase, EC 5.3.3.8
   Tetradecenoyl-CoA (n-C14:1CoA) <-> Trans-Tetradec-2-enoyl-CoA  (cytosol)
   Genes: k141_136_118 or k141_179_5 or k141_193_64

5. Acyl-CoA dehydrogenase (tetradecanoyl-CoA), EC 1.3.3.6, 1.3.8.7, 1.3.8.8, 1.3.8.9, 1.3.99.-, 1.3.99.3
   Flavin adenine dinucleotide oxidized + Tetradecanoyl-CoA (n-C14:0CoA) <-> Flavin adenine dinucleotide reduced + Trans-Tetradec-2-enoyl-CoA  (cytosol)
   Genes: k141_173_6 or k141_193_67

6. 3-hydroxyacyl-CoA dehydratase (3-hydroxytetradecanoyl-CoA), EC 4.2.1.17, 4.2.1.74
   (S)-3-Hydroxytetradecanoyl-CoA <-> H2O + Trans-Tetradec-2-enoyl-CoA  (cytosol)
   Genes: k141_136_118 or k141_136_43 or k141_141_65 or k141_179_5 or k141_193_64

7. 3-cis-2-trans-enoyl-CoA isomerase, EC 5.3.3.8
   Hexadecenoyl-CoA (n-C16:1CoA) <-> Trans-Hexadec-2-enoyl-CoA  (cytosol)
   Genes: k141_136_118 or k141_179_5 or k141_193_64

8. Acyl-CoA dehydrogenase (hexadecanoyl-CoA), EC 1.3.3.6, 1.3.8.7, 1.3.8.8, 1.3.8.9, 1.3.99.-, 1.3.99.3
   Flavin adenine dinucleotide oxidized + Palmitoyl-CoA (n-C16:0CoA) <-> Flavin adenine dinucleotide reduced + Trans-Hexadec-2-enoyl-CoA  (cytosol)
   Genes: k141_173_6 or k141_193_67

9. 3-hydroxyacyl-CoA dehydratase (3-hydroxyhexadecanoyl-CoA), EC 4.2.1.17, 4.2.1.74
   (S)-3-Hydroxyhexadecanoyl-CoA <-> H2O + Trans-Hexadec-2-enoyl-CoA  (cytosol)
   Genes: k141_136_118 or k141_136_43 or k141_141_65 or k141_179_5 or k141_193_64

10. 3-ketoacyl-CoA thiolase
   3-Oxododecanoyl-CoA + Coenzyme A -> Acetyl-CoA + Decanoyl-CoA (n-C10:0CoA)  (cytosol)
   Genes: k141_136_42 or k141_138_157 or k141_179_6

11. Acetyl-CoA C-acetyltransferase, EC 2.3.1.9
   2 Acetyl-CoA <-> Acetoacetyl-CoA + Coenzyme A  (cytosol)
   Genes: k141_136_42 or k141_138_157 or k141_141_156 or k141_179_6

12. 3-hydroxyacyl-CoA dehydrogenase (acetoacetyl-CoA), EC 1.1.1.35
   Acetoacetyl-CoA + H+ + Nicotinamide adenine dinucleotide - reduced <-> (S)-3-Hydroxybutanoyl-CoA + Nicotinamide adenine dinucleotide  (cytosol)
   Genes: k141_118_16 or k141_136_43 or k141_179_5

13. 3-hydroxyacyl-CoA dehydratase (3-hydroxybutanoyl-CoA), EC 4.2.1.150, 4.2.1.17, 4.2.1.55
   (S)-3-Hydroxybutanoyl-CoA <-> Crotonoyl-CoA + H2O  (cytosol)
   Genes: k141_136_118 or k141_136_43 or k141_179_5 or k141_193_64

14. Acyl-CoA dehydrogenase (butanoyl-CoA)
   Crotonoyl-CoA + Flavin adenine dinucleotide reduced -> Butanoyl-CoA + Flavin adenine dinucleotide oxidized  (cytosol)
   Genes: k141_215_84 or k141_215_88

15. Acetyl-CoA C-acyltransferase (butanoyl-CoA) (r), EC 2.3.1.16, 2.3.1.9
   Acetyl-CoA + Butanoyl-CoA <-> 3-Oxohexanoyl-CoA + Coenzyme A  (cytosol)
   Genes: k141_136_42 or k141_138_157 or k141_141_156 or k141_179_6

16. 3-ketoacyl-CoA thiolase
   3-Oxohexanoyl-CoA + Coenzyme A -> Acetyl-CoA + Butanoyl-CoA  (cytosol)
   Genes: k141_136_42 or k141_138_157 or k141_179_6

17. Acetyl-CoA C-acyltransferase (hexanoyl-CoA) (r), EC 2.3.1.9
   Acetyl-CoA + Hexanoyl-CoA (n-C6:0CoA) <-> 3-Oxooctanoyl-CoA + Coenzyme A  (cytosol)
   Genes: k141_136_42 or k141_138_157 or k141_141_156 or k141_179_6

18. 3-ketoacyl-CoA thiolase
   3-Oxooctanoyl-CoA + Coenzyme A -> Acetyl-CoA + Hexanoyl-CoA (n-C6:0CoA)  (cytosol)
   Genes: k141_136_42 or k141_138_157 or k141_179_6

19. Acetyl-CoA C-acyltransferase (octanoyl-CoA) (r), EC 2.3.1.16, 2.3.1.9
   Acetyl-CoA + Octanoyl-CoA (n-C8:0CoA) <-> 3-Oxodecanoyl-CoA + Coenzyme A  (cytosol)
   Genes: k141_136_42 or k141_138_157 or k141_141_156 or k141_179_6

20. 3-ketoacyl-CoA thiolase
   3-Oxodecanoyl-CoA + Coenzyme A -> Acetyl-CoA + Octanoyl-CoA (n-C8:0CoA)  (cytosol)
   Genes: k141_136_42 or k141_138_157 or k141_179_6

21. Acetyl-CoA C-acyltransferase (decanoyl-CoA) (r), EC 2.3.1.9
   Acetyl-CoA + Decanoyl-CoA (n-C10:0CoA) <-> 3-Oxododecanoyl-CoA + Coenzyme A  (cytosol)
   Genes: k141_136_42 or k141_138_157 or k141_141_156 or k141_179_6

22. 3-hydroxyacyl-CoA dehydrogenase (3-oxododecanoyl-CoA), EC 1.1.1.211, 1.1.1.35
   3-Oxododecanoyl-CoA + H+ + Nicotinamide adenine dinucleotide - reduced <-> (S)-3-Hydroxydodecanoyl-CoA + Nicotinamide adenine dinucleotide  (cytosol)
   Genes: k141_136_43 or k141_179_5

23. 3-hydroxyacyl-CoA dehydratase (3-hydroxydodecanoyl-CoA), EC 4.2.1.17, 4.2.1.74
   (S)-3-Hydroxydodecanoyl-CoA <-> Trans-Dodec-2-enoyl-CoA + H2O  (cytosol)
   Genes: k141_136_118 or k141_136_43 or k141_179_5 or k141_193_64

24. Acyl-CoA dehydrogenase (dodecanoyl-CoA), EC 1.3.3.6, 1.3.8.7, 1.3.8.8, 1.3.99.-, 1.3.99.3
   Dodecanoyl-CoA (n-C12:0CoA) + Flavin adenine dinucleotide oxidized <-> Trans-Dodec-2-enoyl-CoA + Flavin adenine dinucleotide reduced  (cytosol)
   Genes: k141_173_6 or k141_193_67

25. 3-hydroxyacyl-CoA dehydrogenase (3-oxododecanoyl-CoA), EC 1.1.1.211, 1.1.1.35
   (S)-3-Hydroxydodecanoyl-CoA + Nicotinamide adenine dinucleotide -> 3-Oxododecanoyl-CoA + H+ + Nicotinamide adenine dinucleotide - reduced  (cytosol)
   Genes: k141_136_43 or k141_179_5

26. Acetyl-CoA C-acyltransferase (dodecanoyl-CoA) (r), EC 2.3.1.16, 2.3.1.9
   Acetyl-CoA + Dodecanoyl-CoA (n-C12:0CoA) <-> 3-Oxotetradecanoyl-CoA + Coenzyme A  (cytosol)
   Genes: k141_136_42 or k141_138_157 or k141_141_156 or k141_179_6

27. 3-ketoacyl-CoA thiolase
   3-Oxotetradecanoyl-CoA + Coenzyme A -> Acetyl-CoA + Dodecanoyl-CoA (n-C12:0CoA)  (cytosol)
   Genes: k141_136_42 or k141_138_157 or k141_179_6

28. Acetyl-CoA C-acyltransferase (tetradecanoyl-CoA) (r), EC 2.3.1.155, 2.3.1.16, 2.3.1.9
   Acetyl-CoA + Tetradecanoyl-CoA (n-C14:0CoA) <-> 3-Oxohexadecanoyl-CoA + Coenzyme A  (cytosol)
   Genes: k141_136_42 or k141_138_157 or k141_141_156 or k141_179_6

29. 3-ketoacyl-CoA thiolase
   3-Oxohexadecanoyl-CoA + Coenzyme A -> Acetyl-CoA + Tetradecanoyl-CoA (n-C14:0CoA)  (cytosol)
   Genes: k141_136_42 or k141_138_157 or k141_179_6

30. Acetyl-CoA acyltransferase (hexadecanoyl-CoA), (r)
   3-Oxooctadecanoyl-CoA + Coenzyme A <-> Acetyl-CoA + Palmitoyl-CoA (n-C16:0CoA)  (cytosol)
   Genes: k141_136_42 or k141_138_157 or k141_141_156 or k141_179_6

31. Acetyl-CoA carboxylase, EC 6.4.1.2
   Acetyl-CoA + ATP + Bicarbonate -> ADP + H+ + Malonyl CoA + Phosphate  (cytosol)
   Genes: k141_136_67 or k141_193_208 or k141_195_231 or k141_195_232 or (k141_136_67 and k141_195_232) or (k141_193_208 and k141_195_232) or (k141_195_231 and k141_195_232) or (k141_136_67 and k141_193_208 and k141_195_231 and k141_195_232)

32. Malonyl-CoA-ACP transacylase, EC 2.3.1.-, 2.3.1.0, 2.3.1.39, 2.3.1.85, 2.3.1.86
   Acyl carrier protein + Malonyl CoA <-> Coenzyme A + Malonyl-[acyl-carrier protein]  (cytosol)
   Genes: k141_128_4 or k141_215_367 or (k141_128_2 and k141_128_4)

33. Acetyl-CoA:oxalate CoA-transferase
   Acetyl-CoA + Oxalate <-> Acetate + Oxalyl-CoA  (cytosol)
   Genes: k141_136_26

34. Acetyl-CoA C-acyltransferase (3-oxovaleryl-CoA)
   Acetyl-CoA + Propanoyl-CoA <-> 3-Ocopentanoyl-CoA + Coenzyme A  (cytosol)
   Genes: k141_138_157 or k141_141_156 or k141_179_6

35. 3-hydroxyacyl-CoA dehydrogenase (3-hydroxyacyl-CoA dehydrogenase (3-oxovaleryl-CoA))
   3-Ocopentanoyl-CoA + H+ + Nicotinamide adenine dinucleotide - reduced <-> 3-Hydroxypentoyl-CoA + Nicotinamide adenine dinucleotide  (cytosol)
   Genes: k141_179_5

36. 3-hydroxyacyl-CoA dehydratase (3-hydroxypentanoyl-CoA)
   3-Hydroxypentoyl-CoA <-> H2O + Pent-2-enoyl-CoA  (cytosol)
   Genes: k141_136_118 or k141_179_5 or k141_193_64

37. 3-hydroxyacyl-CoA dehydrogenase (3-oxohexadecanoyl-CoA), EC 1.1.1.211, 1.1.1.35
   3-Oxohexadecanoyl-CoA + H+ + Nicotinamide adenine dinucleotide - reduced <-> (S)-3-Hydroxyhexadecanoyl-CoA + Nicotinamide adenine dinucleotide  (cytosol)
   Genes: k141_136_43 or k141_179_5

38. 3-hydroxyacyl-CoA dehydrogenase (3-oxohexadecanoyl-CoA), EC 1.1.1.211, 1.1.1.35
   (S)-3-Hydroxyhexadecanoyl-CoA + Nicotinamide adenine dinucleotide -> 3-Oxohexadecanoyl-CoA + H+ + Nicotinamide adenine dinucleotide - reduced  (cytosol)
   Genes: k141_136_43 or k141_179_5

39. 3-hydroxyacyl-CoA dehydrogenase (3-oxotetradecanoyl-CoA), EC 1.1.1.211, 1.1.1.35
   3-Oxotetradecanoyl-CoA + H+ + Nicotinamide adenine dinucleotide - reduced <-> (S)-3-Hydroxytetradecanoyl-CoA + Nicotinamide adenine dinucleotide  (cytosol)
   Genes: k141_136_43 or k141_179_5

40. 3-hydroxyacyl-CoA dehydrogenase (3-oxotetradecanoyl-CoA), EC 1.1.1.211, 1.1.1.35
   (S)-3-Hydroxytetradecanoyl-CoA + Nicotinamide adenine dinucleotide -> 3-Oxotetradecanoyl-CoA + H+ + Nicotinamide adenine dinucleotide - reduced  (cytosol)
   Genes: k141_136_43 or k141_179_5

41. Acyl-CoA dehydrogenase (octanoyl-CoA), EC 1.3.3.6, 1.3.8.7, 1.3.8.8, 1.3.99.-, 1.3.99.3
   Flavin adenine dinucleotide oxidized + Octanoyl-CoA (n-C8:0CoA) <-> Flavin adenine dinucleotide reduced + Trans-Oct-2-enoyl-CoA  (cytosol)
   Genes: k141_173_6 or k141_193_67

42. 3-hydroxyacyl-CoA dehydratase (3-hydroxyoctanoyl-CoA), EC 4.2.1.17, 4.2.1.74
   (S)-3-Hydroxyoctanoyl-CoA <-> H2O + Trans-Oct-2-enoyl-CoA  (cytosol)
   Genes: k141_136_118 or k141_136_43 or k141_141_65 or k141_179_5 or k141_193_64

43. 3-hydroxyacyl-CoA dehydrogenase (3-oxodecanoyl-CoA), EC 1.1.1.211, 1.1.1.35
   3-Oxodecanoyl-CoA + H+ + Nicotinamide adenine dinucleotide - reduced <-> (S)-3-Hydroxydecanoyl-CoA + Nicotinamide adenine dinucleotide  (cytosol)
   Genes: k141_136_43 or k141_179_5

44. 3-hydroxyacyl-CoA dehydratase (3-hydroxydecanoyl-CoA), EC 4.2.1.17, 4.2.1.74
   (S)-3-Hydroxydecanoyl-CoA <-> Trans-Dec-2-enoyl-CoA + H2O  (cytosol)
   Genes: k141_136_118 or k141_136_43 or k141_141_65 or k141_179_5 or k141_193_64

45. Acyl-CoA dehydrogenase (decanoyl-CoA), EC 1.3.99.3
   Decanoyl-CoA (n-C10:0CoA) + Flavin adenine dinucleotide oxidized <-> Trans-Dec-2-enoyl-CoA + Flavin adenine dinucleotide reduced  (cytosol)
   Genes: k141_173_6 or k141_193_67

46. 3-hydroxyacyl-CoA dehydrogenase (3-oxodecanoyl-CoA), EC 1.1.1.211, 1.1.1.35
   (S)-3-Hydroxydecanoyl-CoA + Nicotinamide adenine dinucleotide -> 3-Oxodecanoyl-CoA + H+ + Nicotinamide adenine dinucleotide - reduced  (cytosol)
   Genes: k141_136_43 or k141_179_5

47. Acyl-CoA dehydrogenase (hexanoyl-CoA), EC 1.3.99.3
   Flavin adenine dinucleotide oxidized + Hexanoyl-CoA (n-C6:0CoA) <-> Flavin adenine dinucleotide reduced + Trans-Hex-2-enoyl-CoA  (cytosol)
   Genes: k141_173_6 or k141_193_67

48. 3-hydroxyacyl-CoA dehydratase (3-hydroxyhexanoyl-CoA), EC 4.2.1.17, 4.2.1.74
   (S)-3-Hydroxyhexanoyl-CoA <-> H2O + Trans-Hex-2-enoyl-CoA  (cytosol)
   Genes: k141_136_118 or k141_136_43 or k141_141_65 or k141_179_5 or k141_193_64

49. 3-hydroxyacyl-CoA dehydrogenase (3-oxooctanoyl-CoA), EC 1.1.1.211, 1.1.1.35
   3-Oxooctanoyl-CoA + H+ + Nicotinamide adenine dinucleotide - reduced <-> (S)-3-Hydroxyoctanoyl-CoA + Nicotinamide adenine dinucleotide  (cytosol)
   Genes: k141_136_43 or k141_179_5

50. 3-hydroxyacyl-CoA dehydrogenase (3-oxooctanoyl-CoA), EC 1.1.1.211, 1.1.1.35
   (S)-3-Hydroxyoctanoyl-CoA + Nicotinamide adenine dinucleotide -> 3-Oxooctanoyl-CoA + H+ + Nicotinamide adenine dinucleotide - reduced  (cytosol)
   Genes: k141_136_43 or k141_179_5

51. Acyl-CoA dehydrogenase (butanoyl-CoA), EC 1.3.3.6, 1.3.8.1, 1.3.8.7, 1.3.99.-, 1.3.99.3
   Butanoyl-CoA + Flavin adenine dinucleotide oxidized -> Crotonoyl-CoA + Flavin adenine dinucleotide reduced  (cytosol)
   Genes: k141_173_6 or k141_193_67

52. 3-hydroxyacyl-CoA dehydrogenase (3-oxohexanoyl-CoA), EC 1.1.1.211, 1.1.1.35
   3-Oxohexanoyl-CoA + H+ + Nicotinamide adenine dinucleotide - reduced <-> (S)-3-Hydroxyhexanoyl-CoA + Nicotinamide adenine dinucleotide  (cytosol)
   Genes: k141_136_43 or k141_179_5

53. 3-hydroxyacyl-CoA dehydrogenase (3-oxohexanoyl-CoA), EC 1.1.1.211, 1.1.1.35
   (S)-3-Hydroxyhexanoyl-CoA + Nicotinamide adenine dinucleotide -> 3-Oxohexanoyl-CoA + H+ + Nicotinamide adenine dinucleotide - reduced  (cytosol)
   Genes: k141_136_43 or k141_179_5

54. 3-hydroxyacyl-CoA dehydrogenase (acetoacetyl-CoA), EC 1.1.1.35
   (S)-3-Hydroxybutanoyl-CoA + Nicotinamide adenine dinucleotide -> Acetoacetyl-CoA + H+ + Nicotinamide adenine dinucleotide - reduced  (cytosol)
   Genes: k141_136_43 or k141_179_5

55. 3-ketoacyl-CoA thiolase, EC 2.3.1.9
   Acetoacetyl-CoA + Coenzyme A -> 2 Acetyl-CoA  (cytosol)
   Genes: k141_136_42 or k141_138_157 or k141_179_6

56. 3-hydroxyacyl-CoA dehydrogenase (3-oxooctadecanoyl-CoA), peroxisomal, EC 1.1.1.35
   3-Oxooctadecanoyl-CoA + H+ + Nicotinamide adenine dinucleotide - reduced <-> (S)-3-Hydroxyoctadecanoyl-CoA + Nicotinamide adenine dinucleotide  (cytosol)
   Genes: k141_136_43 or k141_179_5

57. 3-hydroxyacyl-CoA dehydrogenase (3-oxooctadecanoyl-CoA), EC 1.1.1.35
   (S)-3-Hydroxyoctadecanoyl-CoA + Nicotinamide adenine dinucleotide -> 3-Oxooctadecanoyl-CoA + H+ + Nicotinamide adenine dinucleotide - reduced  (cytosol)
   Genes: k141_136_43 or k141_179_5 or k141_193_64